One subsystem of Results_151012_glucose_0.25_iMM904_NADcorrected_1127_FTHFLm_YPD (tlawrence3/Tasmanian-Devil), a genome-scale metabolic model of Saccharomyces cerevisiae S288C: 7 reactions and 5 genes.
The model file names no subsystems; reactions are grouped by the subsystem or pathway that their identifiers have in BiGG, VMH, KEGG or MetaCyc, so a group may be only a fragment of its pathway.

- 0.01 1 2 Diacylglycerol yeast specific + CDPcholine => CMP + H + 0.01 Phosphatidylcholine yeast specific in the cytosol. Diacylglycerol cholinephosphotransferase  yeast specific, encoded by CPT1 or EPT1.
- CTP + H + 0.01 Phosphatidate yeast specific <=> 0.01 CDPdiacylglycerol yeast specific + Diphosphate in the cytosol. CDP Diacylglycerol synthetase  yeast specific, encoded by CDS1.
- 0.01 CDPdiacylglycerol yeast specific + myo_Inositol => CMP + H + 0.01 phosphatidyl 1D myo inositol yeast specific in the cytosol. Phosphatidylinositol synthase  yeast specific, encoded by PIS1.
- 0.01 CDPdiacylglycerol yeast specific + L_Serine <=> CMP + H + 0.01 phosphatidylserine yeast specific in the cytosol. Phosphatidylserine synthase  yeast specific, encoded by CHO1.
- CTP + H + 0.01 Phosphatidate yeast specific <=> 0.01 CDPdiacylglycerol yeast specific + Diphosphate in the mitochondrion. CDP Diacylglycerol synthetase  yeast specific  mitochondrial, encoded by CDS1.
- 0.01 CDPdiacylglycerol yeast specific + L_Serine <=> CMP + H + 0.01 phosphatidylserine yeast specific in the mitochondrion. Phosphatidylserine synthase  yeast specific  mitochondrial, encoded by CHO1.
- ATP + 0.01 Phosphatidate yeast specific => ADP + 0.01 diacylglycerol pyrophosphate yeast specific in the cytosol. Phosphatidate kinase  yeast specific, no gene assigned.

Subsystem: Phospholipid Biosynthesis